One subsystem of complete metabolite info (LewisLabUCSD/celegans_reconciliation), a genome-scale metabolic model of an organism or community that the file does not name: 11 reactions and 9 genes.

- UDPglucose [mitochondrion] <=> UDPgalactose [cytosol]. UDP-glucose 4-epimerase, encoded by gale-1.
- UDPglucose [mitochondrion] + alpha-D-Galactose 1-phosphate [nucleus] <=> D-Glucose 1-phosphate [cytosol] + UDPgalactose [cytosol]. UDP-glucose:alpha-D-galactose-1-phosphate uridylyltransferase, encoded by ZK1058.3.
- H2O [cytosol] + L-Lactate [extracellular space] => D-Glucose [mitochondrion] + D-Galactose [cytosol]. Lactose galactohydrolase, encoded by T19B10.3.
- ATP [cytosol] + D-Galactose [cytosol] => ADP [nucleus] + H+ [mitochondrion] + alpha-D-Galactose 1-phosphate [nucleus]. ATP:D-galactose 1-phosphotransferase, encoded by tag-96.
- H+ [mitochondrion] + Nicotinamide adenine dinucleotide - reduced [extracellular space] + D-Galactose [cytosol] <=> Nicotinamide adenine dinucleotide [cytosol] + Galactitol [cytosol]. galactitol:NAD+ 1-oxidoreductase, encoded by Y39G8B.1.
- H+ [mitochondrion] + Nicotinamide adenine dinucleotide phosphate - reduced [cytosol] + D-Galactose [cytosol] <=> Nicotinamide adenine dinucleotide phosphate [extracellular space] + Galactitol [cytosol]. galactitol:NADP+ 1-oxidoreductase, encoded by Y39G8B.1.
- Galactitol => Galactitol in the cytosol. galactitol drain, encoded by ND.
- H2O [cytosol] + Stachyose [extracellular space] <=> D-Galactose [cytosol] + Raffinose [extracellular space]. Stachyose galactohydrolase, encoded by gana-1.
- H2O [cytosol] + Raffinose [extracellular space] => D-Galactose [cytosol] + Sucrose [cytosol]. Raffinose galactohydrolase, encoded by gana-1.
- H2O [cytosol] + Sucrose [cytosol] => D-Glucose [mitochondrion] + D-Fructose [cytosol]. sucrose glucohydrolase, encoded by aagr-1 or aagr-2.
- H2O [cytosol] + Melibiose [cytosol] => D-Glucose [mitochondrion] + D-Galactose [cytosol]. melibiose galactohydrolase, encoded by gana-1.

Genes: tag-96, ZK1058.3, gale-1, Y39G8B.1, aagr-1, aagr-2, T19B10.3, gana-1, ND

Subsystem: Galactose metabolism